A KEGG organism pathway
Organism: Neisseria gonorrhoeae FA 1090 (Prokaryotes > Bacteria > Betaproteobacteria > Neisseria)
Genes are placed on KEGG's reference pathway by orthology. The organism may not use every step.

Reactions
Oxaloacetate + Propanoyl-CoA <=> 2-Methylcitrate. 2-Methylcitrate + CoA <=> Propanoyl-CoA + Oxaloacetate + H2O (R00931, EC 2.3.3.5). Catalysed by 2-methylcitrate synthase: NGO_1525.
(Z)-But-2-ene-1,2,3-tricarboxylate <=> (2S,3R)-3-Hydroxybutane-1,2,3-tricarboxylate. (2S,3R)-3-Hydroxybutane-1,2,3-tricarboxylate <=> (Z)-But-2-ene-1,2,3-tricarboxylate + H2O (R04425, EC 4.2.1.99). Catalysed by aconitate hydratase 2 / 2-methylisocitrate dehydratase: NGO_1231.
(2S,3R)-3-Hydroxybutane-1,2,3-tricarboxylate <=> Succinate. (2S,3R)-3-Hydroxybutane-1,2,3-tricarboxylate <=> Pyruvate + Succinate (R00409, EC 4.1.3.30). Catalysed by methylisocitrate lyase: prpB (NGO_1526).
Propanoyl phosphate <=> Propanoyl-CoA. Propanoyl-CoA + Orthophosphate <=> Propanoyl phosphate + CoA (R00921, EC 2.3.1.8). Catalysed by phosphate acetyltransferase: NGO_0214.
Enzyme N6-(dihydrolipoyl)lysine => Enzyme N6-(lipoyl)lysine. Enzyme N6-(dihydrolipoyl)lysine + NAD+ <=> Enzyme N6-(lipoyl)lysine + NADH + H+ (R07618, EC 1.8.1.4). Catalysed by dihydrolipoyl dehydrogenase: NGO_0562, NGO_0915, NGO_0925.
Propanoate <=> Propanoyl phosphate. ATP + Propanoate <=> ADP + Propanoyl phosphate (R01353, EC 2.7.2.1). Catalysed by acetate kinase: NGO_1521, NGO_0977.
Acetyl-CoA => Malonyl-CoA. ATP + Acetyl-CoA + HCO3- <=> ADP + Orthophosphate + Malonyl-CoA (R00742, EC 6.4.1.2). Catalysed by acetyl-CoA carboxylase, biotin carboxylase subunit: NGO_0044; acetyl-CoA carboxylase carboxyl transferase subunit alpha: NGO_0821; acetyl-CoA carboxylase carboxyl transferase subunit beta: NGO_0249; acetyl-CoA carboxylase biotin carboxyl carrier protein: NGO_0045.
Succinate <=> Succinyl-CoA. ATP + Succinate + CoA <=> ADP + Orthophosphate + Succinyl-CoA (R00405, EC 6.2.1.5). Catalysed by succinyl-CoA synthetase alpha subunit: NGO_0912; succinyl-CoA synthetase beta subunit: sucC (NGO_0913).

This pathway is Propanoate metabolism - Neisseria gonorrhoeae FA 1090.
KEGG pathway ngo00640
Class: Metabolism > Carbohydrate metabolism
